One subsystem of Generated from BioCyc Pathway/Genome Database (SystemsBioinformatics/pub-data), a genome-scale metabolic model of an organism or community that the file does not name: 3 reactions and 1 gene.
The model file names no subsystems; reactions are grouped by the subsystem or pathway that their identifiers have in BiGG, VMH, KEGG or MetaCyc, so a group may be only a fragment of its pathway.

- NADH + H2O => (S)-NADHX in the CCO-CYTOSOL. RXN-12753, no gene assigned. BIOCYC: RXN-12753
- NADH + H2O => (R)-NADHX in the CCO-CYTOSOL. RXN-12754, no gene assigned. BIOCYC: RXN-12754
- (R)-NADHX => (S)-NADHX in the CCO-CYTOSOL. (6R)-6beta-hydroxy-1,4,5,6-tetrahydronicotinamide-adenine-dinucleotide 6-epimerase (EC 5.1.99.6), encoded by BP2686. BIOCYC: RXN-12752

Subsystem: NADH repair